Terpenoid backbone biosynthesis in Ligilactobacillus salivarius
Subsystem of Lactobacillus salivarius strain gul2 (Tjmoutinho/Lactobacillus), a genome-scale metabolic model of Ligilactobacillus salivarius. It holds 8 reactions and 8 genes.
The model file names no subsystems; reactions are grouped by the subsystem or pathway that their identifiers have in BiGG, VMH, KEGG or MetaCyc, so a group may be only a fragment of its pathway.

reaction | equation | compartment | EC | gene rule | PMID
ATP:(R)-mevalonate 5-phosphotransferase | ATP + Mevalonic acid ⇌ ADP + H+ + 5-phosphomevalonate | cytosol | 2.7.1.36 | 1624__SBML_DOT8SBML_DOT__peg_._247 or 1624__SBML_DOT8SBML_DOT__peg_._926 | -
ATP:(R)-5-phosphomevalonate phosphotransferase | ATP + H+ + 5-phosphomevalonate ⇌ ADP + 5-diphosphomevalonate | cytosol | 2.7.4.2 | 1624__SBML_DOT8SBML_DOT__peg_._245 | -
ATP:(R)-5-diphosphomevalonate carboxy-lyase (adding ATP; isopentenyl-diphosphate-forming) | ATP + 5-diphosphomevalonate → ADP + Phosphate + CO2 + Isopentenyldiphosphate | cytosol | 4.1.1.33 | 1624__SBML_DOT8SBML_DOT__peg_._246 | -
Isopentenyl-diphosphate delta3-delta2-isomerase | Isopentenyldiphosphate ⇌ DMAPP | cytosol | 5.3.3.2 | 1624__SBML_DOT8SBML_DOT__peg_._244 | -
Dimethylallyl-diphosphate:isopentenyl-diphosphate | Isopentenyldiphosphate + DMAPP → PPi + H+ + Geranyldiphosphate | cytosol | 2.5.1.1 | 1624__SBML_DOT8SBML_DOT__peg_._98 | -
Geranyl-diphosphate:isopentenyl-diphosphate geranyltrans-transferase | Isopentenyldiphosphate + Geranyldiphosphate → PPi + H+ + Farnesyldiphosphate | cytosol | 2.5.1.10 | 1624__SBML_DOT8SBML_DOT__peg_._98 or 1624__SBML_DOT8SBML_DOT__peg_._98 | -
Undecaprenyl diphosphate synthase | 8 Isopentenyldiphosphate + Farnesyldiphosphate ⇌ 8 PPi + 8 H+ + Bactoprenyl diphosphate | cytosol | 2.5.1.31 | 1624__SBML_DOT8SBML_DOT__peg_._125 | -
(R)-Mevalonate:NAD+ oxidoreductase (CoA-acetylating) | 2 NAD + CoA + Mevalonic acid ⇌ 2 NADH + 2 H+ + HMG-CoA | cytosol | 1.1.1.88 | 1624__SBML_DOT8SBML_DOT__peg_._1835 | -

Genes: 1624__SBML_DOT8SBML_DOT__peg_._244, 1624__SBML_DOT8SBML_DOT__peg_._246, 1624__SBML_DOT8SBML_DOT__peg_._247, 1624__SBML_DOT8SBML_DOT__peg_._926, 1624__SBML_DOT8SBML_DOT__peg_._1835, 1624__SBML_DOT8SBML_DOT__peg_._98, 1624__SBML_DOT8SBML_DOT__peg_._245, 1624__SBML_DOT8SBML_DOT__peg_._125